One subsystem of AGORA2 Escherichia coli UM146, a genome-scale metabolic model of Escherichia coli UM146, version 2.01: 1135 reactions (part 1 of 6).

- 1,5-Diaminopentane [extracellular space] ⇌ 1,5-Diaminopentane [periplasm]. 1,5-Diaminopentane diffusion extracellular to periplasm, no gene assigned.
- 1,5-Diaminopentane [cytosol] + H+ [periplasm] + L-lysine [periplasm] ⇌ 1,5-Diaminopentane [periplasm] + H+ [cytosol] + L-lysine [cytosol]. Lysine/Cadaverine antiporter, periplasmatic, no gene assigned.
- H+ [periplasm] + L-lysine [periplasm] ⇌ H+ [cytosol] + L-lysine [cytosol]. L-lysine reversible transport via proton symport, periplasmatic, no gene assigned.
- H+ [periplasm] + L-lysine [cytosol] → H+ [cytosol] + L-lysine [periplasm]. L-lysine transport out via proton antiport (cytoplasm to extracellular), periplasmatic, no gene assigned.
- L-lysine [extracellular space] ⇌ L-lysine [periplasm]. L-lysine diffusion extracellular to periplasm, no gene assigned.
- 1,5-Diaminopentane [cytosol] → 1,5-Diaminopentane [periplasm]. 1,5-Diaminopentane (cadaverine) export, periplasmatic, no gene assigned.
- 1-hydroxy S-ibuprofen-glucuronide [extracellular space] ⇌ 1-hydroxy S-ibuprofen-glucuronide [periplasm]. 1-hydroxy S-ibuprofen-glucuronide diffusion extracellular to periplasm, no gene assigned.
- 1-hydroxy S-ibuprofen-glucuronide [periplasm] + H+ [periplasm] → 1-hydroxy S-ibuprofen-glucuronide [cytosol] + H+ [cytosol]. Glucuronate transport in via proton symport (in),1-hydroxy S-ibuprofen-glucuronide, periplasmatic, no gene assigned.
- 1-hydroxy S-ibuprofen [cytosol] → 1-hydroxy S-ibuprofen [periplasm]. beta-glucuronidase reaction product export,1-hydroxy S-ibuprofen, periplasmatic, no gene assigned.
- 1-hydroxy S-ibuprofen [extracellular space] ⇌ 1-hydroxy S-ibuprofen [periplasm]. 1-hydroxy S-ibuprofen diffusion extracellular to periplasm, no gene assigned.
- 1-OH-midazolam-glucuronide [extracellular space] ⇌ 1-OH-midazolam-glucuronide [periplasm]. 1-OH-midazolam-glucuronide diffusion extracellular to periplasm, no gene assigned.
- 1-OH-midazolam-glucuronide [periplasm] + H+ [periplasm] → 1-OH-midazolam-glucuronide [cytosol] + H+ [cytosol]. Glucuronate transport in via proton symport 1-OH-midazolam-glucuronide, periplasmatic, no gene assigned.
- 1-OH-midazolam [cytosol] → 1-OH-midazolam [periplasm]. beta-glucuronidase reaction product export 1-OH-midazolam, periplasmatic, no gene assigned.
- 1-OH-midazolam [extracellular space] ⇌ 1-OH-midazolam [periplasm]. 1-OH-midazolam diffusion extracellular to periplasm, no gene assigned.
- 2-Dehydro-3-deoxy-D-gluconate [extracellular space] ⇌ 2-Dehydro-3-deoxy-D-gluconate [periplasm]. 2-Dehydro-3-deoxy-D-gluconate diffusion extracellular to periplasm, no gene assigned.
- 2-Dehydro-3-deoxy-D-gluconate [periplasm] + H+ [periplasm] ⇌ 2-Dehydro-3-deoxy-D-gluconate [cytosol] + H+ [cytosol]. 2-dehydro-3-deoxy-D-gluconate transport via proton symport, reversible, periplasmatic, no gene assigned.
- 2-Demethylmenaquinone 8 [extracellular space] ⇌ 2-Demethylmenaquinone 8 [periplasm]. 2-Demethylmenaquinone 8 diffusion extracellular to periplasm, no gene assigned.
- 2-Demethylmenaquinone 8 [periplasm] + ATP [cytosol] + H2O [cytosol] → 2-Demethylmenaquinone 8 [cytosol] + ADP [cytosol] + H+ [cytosol] + phosphate [cytosol]. 2-Demethylmenaquinone 8 uptake via ABC transporter, periplasmatic, no gene assigned.
- 2-hydroxy-atorvastatin-acyl-glucuronide [extracellular space] ⇌ 2-hydroxy-atorvastatin-acyl-glucuronide [periplasm]. 2-hydroxy-atorvastatin-acyl-glucuronide diffusion extracellular to periplasm, no gene assigned.
- 2-hydroxy-atorvastatin-acyl-glucuronide [periplasm] + H+ [periplasm] → 2-hydroxy-atorvastatin-acyl-glucuronide [cytosol] + H+ [cytosol]. Glucuronate transport in via proton symport 2-hydroxy-atorvastatin-acyl-glucuronide, periplasmatic, no gene assigned.
- 2-hydroxy-atorvastatin-acid / ortho-hydroxy-atorvastatin acid [cytosol] → 2-hydroxy-atorvastatin-acid / ortho-hydroxy-atorvastatin acid [periplasm]. beta-glucuronidase reaction product export 2-hydroxy-atorvastatin-acid / ortho-hydroxy-atorvastatin acid, periplasmatic, no gene assigned.
- 2-hydroxy-atorvastatin-acid / ortho-hydroxy-atorvastatin acid [extracellular space] ⇌ 2-hydroxy-atorvastatin-acid / ortho-hydroxy-atorvastatin acid [periplasm]. 2-hydroxy-atorvastatin-acid / ortho-hydroxy-atorvastatin acid diffusion extracellular to periplasm, no gene assigned.
- 2-hydroxy-atorvastatin-lactone-glucuronide [extracellular space] ⇌ 2-hydroxy-atorvastatin-lactone-glucuronide [periplasm]. 2-hydroxy-atorvastatin-lactone-glucuronide diffusion extracellular to periplasm, no gene assigned.
- 2-hydroxy-atorvastatin-lactone-glucuronide [periplasm] + H+ [periplasm] → 2-hydroxy-atorvastatin-lactone-glucuronide [cytosol] + H+ [cytosol]. Glucuronate transport in via proton symport 2-hydroxy-atorvastatin-lactone-glucuronide, periplasmatic, no gene assigned.
- 2-hydroxy-atorvastatin-lactone / ortho-hydroxy-atorvastatin lactone [cytosol] → 2-hydroxy-atorvastatin-lactone / ortho-hydroxy-atorvastatin lactone [periplasm]. beta-glucuronidase reaction product export 2-hydroxy-atorvastatin-lactone / ortho-hydroxy-atorvastatin lactone, periplasmatic, no gene assigned.
- 2-hydroxy-atorvastatin-lactone / ortho-hydroxy-atorvastatin lactone [extracellular space] ⇌ 2-hydroxy-atorvastatin-lactone / ortho-hydroxy-atorvastatin lactone [periplasm]. 2-hydroxy-atorvastatin-lactone / ortho-hydroxy-atorvastatin lactone diffusion extracellular to periplasm, no gene assigned.
- 2-hydroxy S-ibuprofen-glucuronide [extracellular space] ⇌ 2-hydroxy S-ibuprofen-glucuronide [periplasm]. 2-hydroxy S-ibuprofen-glucuronide diffusion extracellular to periplasm, no gene assigned.
- 2-hydroxy S-ibuprofen-glucuronide [periplasm] + H+ [periplasm] → 2-hydroxy S-ibuprofen-glucuronide [cytosol] + H+ [cytosol]. Glucuronate transport in via proton symport (in),2-hydroxy S-ibuprofen-glucuronide, periplasmatic, no gene assigned.
- 2-hydroxy-S-ibuprofen [cytosol] → 2-hydroxy-S-ibuprofen [periplasm]. beta-glucuronidase reaction product export,2-hydroxy-S-ibuprofen, periplasmatic, no gene assigned.
- 2-hydroxy-S-ibuprofen [extracellular space] ⇌ 2-hydroxy-S-ibuprofen [periplasm]. 2-hydroxy-S-ibuprofen diffusion extracellular to periplasm, no gene assigned.
- 2-Oxobutanoate [extracellular space] ⇌ 2-Oxobutanoate [periplasm]. 2-Oxobutanoate diffusion extracellular to periplasm, no gene assigned.
- 2-Oxobutanoate [periplasm] + H+ [periplasm] ⇌ 2-Oxobutanoate [cytosol] + H+ [cytosol]. 2-Oxobutanoate transport via proton symport, reversible, periplasmatic, no gene assigned.
- 2-Hydroxy Carbamazepine Glucuronide [extracellular space] ⇌ 2-Hydroxy Carbamazepine Glucuronide [periplasm]. 2-Hydroxy Carbamazepine Glucuronide diffusion extracellular to periplasm, no gene assigned.
- 2-Hydroxy Carbamazepine Glucuronide [periplasm] + H+ [periplasm] → 2-Hydroxy Carbamazepine Glucuronide [cytosol] + H+ [cytosol]. Glucuronate transport in via proton symport 2-Hydroxy Carbamazepine Glucuronide, periplasmatic, no gene assigned.
- 2-Hydroxycarbamazepine [cytosol] → 2-Hydroxycarbamazepine [periplasm]. beta-glucuronidase reaction product export 2-Hydroxycarbamazepine, periplasmatic, no gene assigned.
- 2-Hydroxycarbamazepine [extracellular space] ⇌ 2-Hydroxycarbamazepine [periplasm]. 2-Hydroxycarbamazepine diffusion extracellular to periplasm, no gene assigned.
- 2-Hydroxymetronidazole Glucuronide [extracellular space] ⇌ 2-Hydroxymetronidazole Glucuronide [periplasm]. 2-Hydroxymetronidazole Glucuronide diffusion extracellular to periplasm, no gene assigned.
- 2-Hydroxymetronidazole Glucuronide [periplasm] + H+ [periplasm] → 2-Hydroxymetronidazole Glucuronide [cytosol] + H+ [cytosol]. Glucuronate transport in via proton symport 2-Hydroxymetronidazole Glucuronide, periplasmatic, no gene assigned.
- 2-Hydroxymetronidazole [cytosol] → 2-Hydroxymetronidazole [periplasm]. beta-glucuronidase reaction product export 2-Hydroxymetronidazole, periplasmatic, no gene assigned.
- 2-Hydroxymetronidazole [extracellular space] ⇌ 2-Hydroxymetronidazole [periplasm]. 2-Hydroxymetronidazole diffusion extracellular to periplasm, no gene assigned.
- L-dopa [extracellular space] ⇌ L-dopa [periplasm]. L-dopa diffusion extracellular to periplasm, no gene assigned.
- L-dopa [periplasm] + Dopamine [cytosol] ⇌ L-dopa [cytosol] + Dopamine [periplasm]. L-Dopa/Dopamine antiport, periplasmatic, no gene assigned.
- Dopamine [extracellular space] ⇌ Dopamine [periplasm]. Dopamine diffusion extracellular to periplasm, no gene assigned.
- 3-hydroxy S-ibuprofen-glucuronide [extracellular space] ⇌ 3-hydroxy S-ibuprofen-glucuronide [periplasm]. 3-hydroxy S-ibuprofen-glucuronide diffusion extracellular to periplasm, no gene assigned.
- 3-hydroxy S-ibuprofen-glucuronide [periplasm] + H+ [periplasm] → 3-hydroxy S-ibuprofen-glucuronide [cytosol] + H+ [cytosol]. Glucuronate transport in via proton symport (in),3-hydroxy S-ibuprofen-glucuronide, periplasmatic, no gene assigned.
- 3-hydroxy S-ibuprofen [cytosol] → 3-hydroxy S-ibuprofen [periplasm]. beta-glucuronidase reaction product export,3-hydroxy S-ibuprofen, periplasmatic, no gene assigned.
- 3-hydroxy S-ibuprofen [extracellular space] ⇌ 3-hydroxy S-ibuprofen [periplasm]. 3-hydroxy S-ibuprofen diffusion extracellular to periplasm, no gene assigned.
- 3-methoxy-acetaminophen [cytosol] → 3-methoxy-acetaminophen [periplasm]. beta-glucuronidase reaction product export 3-methoxy-acetaminophen, periplasmatic, no gene assigned.
- 3-methoxy-acetaminophen [extracellular space] ⇌ 3-methoxy-acetaminophen [periplasm]. 3-methoxy-acetaminophen diffusion extracellular to periplasm, no gene assigned.
- 3-Hydroxy Carbamazepine Glucuronide [extracellular space] ⇌ 3-Hydroxy Carbamazepine Glucuronide [periplasm]. 3-Hydroxy Carbamazepine Glucuronide diffusion extracellular to periplasm, no gene assigned.
- 3-Hydroxy Carbamazepine Glucuronide [periplasm] + H+ [periplasm] → 3-Hydroxy Carbamazepine Glucuronide [cytosol] + H+ [cytosol]. Glucuronate transport in via proton symport 3-Hydroxy Carbamazepine Glucuronide, periplasmatic, no gene assigned.
- 3-Hydroxycarbamazepine [cytosol] → 3-Hydroxycarbamazepine [periplasm]. beta-glucuronidase reaction product export 3-Hydroxycarbamazepine, periplasmatic, no gene assigned.
- 3-Hydroxycarbamazepine [extracellular space] ⇌ 3-Hydroxycarbamazepine [periplasm]. 3-Hydroxycarbamazepine diffusion extracellular to periplasm, no gene assigned.
- 3-Hydroxydesloratadine Glucuronide [extracellular space] ⇌ 3-Hydroxydesloratadine Glucuronide [periplasm]. 3-Hydroxydesloratadine Glucuronide diffusion extracellular to periplasm, no gene assigned.
- 3-Hydroxydesloratadine Glucuronide [periplasm] + H+ [periplasm] → 3-Hydroxydesloratadine Glucuronide [cytosol] + H+ [cytosol]. Glucuronate transport in via proton symport 3-Hydroxydesloratadine Glucuronide, periplasmatic, no gene assigned.
- 3-Hydroxydesloratadine [cytosol] → 3-Hydroxydesloratadine [periplasm]. beta-glucuronidase reaction product export 3-Hydroxydesloratadine, periplasmatic, no gene assigned.
- 3-Hydroxydesloratadine [extracellular space] ⇌ 3-Hydroxydesloratadine [periplasm]. 3-Hydroxydesloratadine diffusion extracellular to periplasm, no gene assigned.
- 3-Hydroxy N-Desethylamiodarone Glucuronide (3-Hydroxy_MDEA_Glc) (M15) [extracellular space] ⇌ 3-Hydroxy N-Desethylamiodarone Glucuronide (3-Hydroxy_MDEA_Glc) (M15) [periplasm]. 3-Hydroxy N-Desethylamiodarone Glucuronide (3-Hydroxy_MDEA_Glc) (M15) diffusion extracellular to periplasm, no gene assigned.
- 3-Hydroxy N-Desethylamiodarone Glucuronide (3-Hydroxy_MDEA_Glc) (M15) [periplasm] + H+ [periplasm] → 3-Hydroxy N-Desethylamiodarone Glucuronide (3-Hydroxy_MDEA_Glc) (M15) [cytosol] + H+ [cytosol]. Glucuronate transport in via proton symport 3-Hydroxy N-Desethylamiodarone Glucuronide (3-Hydroxy_MDEA_Glc) (M15), periplasmatic, no gene assigned.
- 3-Hydroxy N-Desethylamiodarone (3-Hydroxy_MDEA) (M8) [cytosol] → 3-Hydroxy N-Desethylamiodarone (3-Hydroxy_MDEA) (M8) [periplasm]. beta-glucuronidase reaction product export 3-Hydroxy N-Desethylamiodarone (3-Hydroxy_MDEA) (M8), periplasmatic, no gene assigned.
- 3-Hydroxy N-Desethylamiodarone (3-Hydroxy_MDEA) (M8) [extracellular space] ⇌ 3-Hydroxy N-Desethylamiodarone (3-Hydroxy_MDEA) (M8) [periplasm]. 3-Hydroxy N-Desethylamiodarone (3-Hydroxy_MDEA) (M8) diffusion extracellular to periplasm, no gene assigned.
- 3-Hydroxymorphinan O-Glucuronide [extracellular space] ⇌ 3-Hydroxymorphinan O-Glucuronide [periplasm]. 3-Hydroxymorphinan O-Glucuronide diffusion extracellular to periplasm, no gene assigned.
- 3-Hydroxymorphinan O-Glucuronide [periplasm] + H+ [periplasm] → 3-Hydroxymorphinan O-Glucuronide [cytosol] + H+ [cytosol]. Glucuronate transport in via proton symport 3-Hydroxymorphinan O-Glucuronide, periplasmatic, no gene assigned.
- 3-Hydroxymorphinan [cytosol] → 3-Hydroxymorphinan [periplasm]. beta-glucuronidase reaction product export 3-Hydroxymorphinan, periplasmatic, no gene assigned.
- 3-Hydroxymorphinan [extracellular space] ⇌ 3-Hydroxymorphinan [periplasm]. 3-Hydroxymorphinan diffusion extracellular to periplasm, no gene assigned.
- 4-Aminobutanoate [extracellular space] ⇌ 4-Aminobutanoate [periplasm]. 4-Aminobutanoate diffusion extracellular to periplasm, no gene assigned.
- 4-Aminobutanoate [periplasm] + H+ [periplasm] → 4-Aminobutanoate [cytosol] + H+ [cytosol]. 4-aminobutyrate reversible transport in via proton symport, irreversible, periplasmatic, no gene assigned.
- 4-Aminobutanoate [cytosol] + L-glutamate [periplasm] ⇌ 4-Aminobutanoate [periplasm] + L-glutamate [cytosol]. 4-aminobutyrate/glutamate antiport, periplasmatic, no gene assigned.
- 4-Aminobenzoate [extracellular space] ⇌ 4-Aminobenzoate [periplasm]. 4-Aminobenzoate diffusion extracellular to periplasm, no gene assigned.
- 4-Aminobenzoate [periplasm] + H+ [periplasm] → 4-Aminobenzoate [cytosol] + H+ [cytosol]. 4-aminobenzoic acid transport via proton symport, periplasmatic, no gene assigned.
- 4-Dehydroxytempol 1-O-Glucuronide [extracellular space] ⇌ 4-Dehydroxytempol 1-O-Glucuronide [periplasm]. 4-Dehydroxytempol 1-O-Glucuronide diffusion extracellular to periplasm, no gene assigned.
- 4-Dehydroxytempol 1-O-Glucuronide [periplasm] + H+ [periplasm] → 4-Dehydroxytempol 1-O-Glucuronide [cytosol] + H+ [cytosol]. Glucuronate transport in via proton symport 4-Dehydroxytempol 1-O-Glucuronide, periplasmatic, no gene assigned.
- 4-Dehydroxytempol [cytosol] → 4-Dehydroxytempol [periplasm]. beta-glucuronidase reaction product export 4-Dehydroxytempol, periplasmatic, no gene assigned.
- 4-Dehydroxytempol [extracellular space] ⇌ 4-Dehydroxytempol [periplasm]. 4-Dehydroxytempol diffusion extracellular to periplasm, no gene assigned.
- 4-OH-midazolam-glucuronide [extracellular space] ⇌ 4-OH-midazolam-glucuronide [periplasm]. 4-OH-midazolam-glucuronide diffusion extracellular to periplasm, no gene assigned.
- 4-OH-midazolam-glucuronide [periplasm] + H+ [periplasm] → 4-OH-midazolam-glucuronide [cytosol] + H+ [cytosol]. Glucuronate transport in via proton symport 4-OH-midazolam-glucuronide, periplasmatic, no gene assigned.
- 4-OH-midazolam [cytosol] → 4-OH-midazolam [periplasm]. beta-glucuronidase reaction product export 4-OH-midazolam, periplasmatic, no gene assigned.
- 4-OH-midazolam [extracellular space] ⇌ 4-OH-midazolam [periplasm]. 4-OH-midazolam diffusion extracellular to periplasm, no gene assigned.
- 4-Hydroxydiclofenac Glucuronide [extracellular space] ⇌ 4-Hydroxydiclofenac Glucuronide [periplasm]. 4-Hydroxydiclofenac Glucuronide diffusion extracellular to periplasm, no gene assigned.
- 4-Hydroxydiclofenac Glucuronide [periplasm] + H+ [periplasm] → 4-Hydroxydiclofenac Glucuronide [cytosol] + H+ [cytosol]. Glucuronate transport in via proton symport 4-Hydroxydiclofenac Glucuronide, periplasmatic, no gene assigned.
- 4-Hydroxydiclofenac [cytosol] → 4-Hydroxydiclofenac [periplasm]. beta-glucuronidase reaction product export 4-Hydroxydiclofenac, periplasmatic, no gene assigned.
- 4-Hydroxydiclofenac [extracellular space] ⇌ 4-Hydroxydiclofenac [periplasm]. 4-Hydroxydiclofenac diffusion extracellular to periplasm, no gene assigned.
- 4-Hydroxybenzyl Ketoprofen Glucuronide [extracellular space] ⇌ 4-Hydroxybenzyl Ketoprofen Glucuronide [periplasm]. 4-Hydroxybenzyl Ketoprofen Glucuronide diffusion extracellular to periplasm, no gene assigned.
- 4-Hydroxybenzyl Ketoprofen Glucuronide [periplasm] + H+ [periplasm] → 4-Hydroxybenzyl Ketoprofen Glucuronide [cytosol] + H+ [cytosol]. Glucuronate transport in via proton symport 4-Hydroxybenzyl Ketoprofen Glucuronide, periplasmatic, no gene assigned.
- 4-Hydroxybenzyl Ketoprofen [cytosol] → 4-Hydroxybenzyl Ketoprofen [periplasm]. beta-glucuronidase reaction product export 4-Hydroxybenzyl Ketoprofen, periplasmatic, no gene assigned.
- 4-Hydroxybenzyl Ketoprofen [extracellular space] ⇌ 4-Hydroxybenzyl Ketoprofen [periplasm]. 4-Hydroxybenzyl Ketoprofen diffusion extracellular to periplasm, no gene assigned.
- 4-Hydroxy Levamisole Glucuronide [extracellular space] ⇌ 4-Hydroxy Levamisole Glucuronide [periplasm]. 4-Hydroxy Levamisole Glucuronide diffusion extracellular to periplasm, no gene assigned.
- 4-Hydroxy Levamisole Glucuronide [periplasm] + H+ [periplasm] → 4-Hydroxy Levamisole Glucuronide [cytosol] + H+ [cytosol]. Glucuronate transport in via proton symport 4-Hydroxy Levamisole Glucuronide, periplasmatic, no gene assigned.
- 4-Hydroxy Levamisole (M1) [cytosol] → 4-Hydroxy Levamisole (M1) [periplasm]. beta-glucuronidase reaction product export 4-Hydroxy Levamisole (M1), periplasmatic, no gene assigned.
- 4-Hydroxy Levamisole (M1) [extracellular space] ⇌ 4-Hydroxy Levamisole (M1) [periplasm]. 4-Hydroxy Levamisole (M1) diffusion extracellular to periplasm, no gene assigned.
- 4-Hydroxymethamphetamine Glucuronide [extracellular space] ⇌ 4-Hydroxymethamphetamine Glucuronide [periplasm]. 4-Hydroxymethamphetamine Glucuronide diffusion extracellular to periplasm, no gene assigned.
- 4-Hydroxymethamphetamine Glucuronide [periplasm] + H+ [periplasm] → 4-Hydroxymethamphetamine Glucuronide [cytosol] + H+ [cytosol]. Glucuronate transport in via proton symport 4-Hydroxymethamphetamine Glucuronide, periplasmatic, no gene assigned.
- 4-Hydroxymethamphetamine [cytosol] → 4-Hydroxymethamphetamine [periplasm]. beta-glucuronidase reaction product export 4-Hydroxymethamphetamine, periplasmatic, no gene assigned.
- 4-Hydroxymethamphetamine [extracellular space] ⇌ 4-Hydroxymethamphetamine [periplasm]. 4-Hydroxymethamphetamine diffusion extracellular to periplasm, no gene assigned.
- 4-Hydroxypropranolol Glucuronide [extracellular space] ⇌ 4-Hydroxypropranolol Glucuronide [periplasm]. 4-Hydroxypropranolol Glucuronide diffusion extracellular to periplasm, no gene assigned.
- 4-Hydroxypropranolol Glucuronide [periplasm] + H+ [periplasm] → 4-Hydroxypropranolol Glucuronide [cytosol] + H+ [cytosol]. Glucuronate transport in via proton symport 4-Hydroxypropranolol Glucuronide, periplasmatic, no gene assigned.
- 4-Hydroxypropanolol [cytosol] → 4-Hydroxypropanolol [periplasm]. beta-glucuronidase reaction product export 4-Hydroxypropanolol, periplasmatic, no gene assigned.
- 4-Hydroxypropanolol [extracellular space] ⇌ 4-Hydroxypropanolol [periplasm]. 4-Hydroxypropanolol diffusion extracellular to periplasm, no gene assigned.
- 4-Hydroxy Triazolam Glucuronide [extracellular space] ⇌ 4-Hydroxy Triazolam Glucuronide [periplasm]. 4-Hydroxy Triazolam Glucuronide diffusion extracellular to periplasm, no gene assigned.
- 4-Hydroxy Triazolam Glucuronide [periplasm] + H+ [periplasm] → 4-Hydroxy Triazolam Glucuronide [cytosol] + H+ [cytosol]. Glucuronate transport in via proton symport 4-Hydroxy Triazolam Glucuronide, periplasmatic, no gene assigned.
- 4-Hydroxytriazolam [cytosol] → 4-Hydroxytriazolam [periplasm]. beta-glucuronidase reaction product export 4-Hydroxytriazolam, periplasmatic, no gene assigned.
- 4-Hydroxytriazolam [extracellular space] ⇌ 4-Hydroxytriazolam [periplasm]. 4-Hydroxytriazolam diffusion extracellular to periplasm, no gene assigned.
- 4-Hydroxyvoriconazole Glucuronide [extracellular space] ⇌ 4-Hydroxyvoriconazole Glucuronide [periplasm]. 4-Hydroxyvoriconazole Glucuronide diffusion extracellular to periplasm, no gene assigned.
- 4-Hydroxyvoriconazole Glucuronide [periplasm] + H+ [periplasm] → 4-Hydroxyvoriconazole Glucuronide [cytosol] + H+ [cytosol]. Glucuronate transport in via proton symport 4-Hydroxyvoriconazole Glucuronide, periplasmatic, no gene assigned.
- 4-Hydroxyvoriconazole [cytosol] → 4-Hydroxyvoriconazole [periplasm]. beta-glucuronidase reaction product export 4-Hydroxyvoriconazole, periplasmatic, no gene assigned.
- 4-Hydroxyvoriconazole [extracellular space] ⇌ 4-Hydroxyvoriconazole [periplasm]. 4-Hydroxyvoriconazole diffusion extracellular to periplasm, no gene assigned.
- 5-Aminosalicylic Acid (Mesalamine) [extracellular space] ⇌ 5-Aminosalicylic Acid (Mesalamine) [periplasm]. 5-aminosalicylic acid (Mesalamine) diffusion extracellular to periplasm, no gene assigned.
- 5-Aminosalicylic Acid (Mesalamine) [periplasm] ⇌ 5-Aminosalicylic Acid (Mesalamine) [cytosol]. 5-aminosalicylic acid permease, periplasmatic, no gene assigned.
- 5-Fluorouracil [extracellular space] ⇌ 5-Fluorouracil [periplasm]. 5-Fluorouracil diffusion extracellular to periplasm, no gene assigned.
- 5-Fluorouracil [periplasm] ⇌ 5-Fluorouracil [cytosol]. 5-Fluorouracil transport via Faciliated Diffusion, periplasmatic, no gene assigned.
- 5-Methylthioadenosine [extracellular space] ⇌ 5-Methylthioadenosine [periplasm]. 5-Methylthioadenosine diffusion extracellular to periplasm, no gene assigned.
- 5-Methylthioadenosine [periplasm] ⇌ 5-Methylthioadenosine [cytosol]. Transport of 5-S-Methyl-5-Thioadenosine, periplasmatic, no gene assigned.
- 5-Methyltetrahydrofolate [extracellular space] ⇌ 5-Methyltetrahydrofolate [periplasm]. 5-Methyltetrahydrofolate diffusion extracellular to periplasm, no gene assigned.
- 5-hydroxy-fluvastatin-glucuronide [extracellular space] ⇌ 5-hydroxy-fluvastatin-glucuronide [periplasm]. 5-hydroxy-fluvastatin-glucuronide diffusion extracellular to periplasm, no gene assigned.
- 5-hydroxy-fluvastatin-glucuronide [periplasm] + H+ [periplasm] → 5-hydroxy-fluvastatin-glucuronide [cytosol] + H+ [cytosol]. Glucuronate transport in via proton symport 5-hydroxy-fluvastatin-glucuronide, periplasmatic, no gene assigned.
- 5-hydroxy-fluvastatin [cytosol] → 5-hydroxy-fluvastatin [periplasm]. beta-glucuronidase reaction product export 5-hydroxy-fluvastatin, periplasmatic, no gene assigned.
- 5-hydroxy-fluvastatin [extracellular space] ⇌ 5-hydroxy-fluvastatin [periplasm]. 5-hydroxy-fluvastatin diffusion extracellular to periplasm, no gene assigned.
- 5-Hydroxy-Sulfapyridine-O-Glucuronide [extracellular space] ⇌ 5-Hydroxy-Sulfapyridine-O-Glucuronide [periplasm]. 5-Hydroxy-Sulfapyridine-O-Glucuronide diffusion extracellular to periplasm, no gene assigned.
- 5-Hydroxy-Sulfapyridine-O-Glucuronide [periplasm] + H+ [periplasm] → 5-Hydroxy-Sulfapyridine-O-Glucuronide [cytosol] + H+ [cytosol]. Glucuronate transport in via proton symport 5-Hydroxy-Sulfapyridine-O-Glucuronide, periplasmatic, no gene assigned.
- 5-Hydroxy-Sulfapyridine [cytosol] → 5-Hydroxy-Sulfapyridine [periplasm]. beta-glucuronidase reaction product export 5-Hydroxy-Sulfapyridine, periplasmatic, no gene assigned.
- 5-Hydroxy-Sulfapyridine [extracellular space] ⇌ 5-Hydroxy-Sulfapyridine [periplasm]. 5-Hydroxy-Sulfapyridine diffusion extracellular to periplasm, no gene assigned.
- 6-beta-OH-gliclazide-glucuronide [extracellular space] ⇌ 6-beta-OH-gliclazide-glucuronide [periplasm]. 6-beta-OH-gliclazide-glucuronide diffusion extracellular to periplasm, no gene assigned.
- 6-beta-OH-gliclazide-glucuronide [periplasm] + H+ [periplasm] → 6-beta-OH-gliclazide-glucuronide [cytosol] + H+ [cytosol]. Glucuronate transport in via proton symport 6-beta-OH-gliclazide-glucuronide, periplasmatic, no gene assigned.
- 6-beta-OH-gliclazide [cytosol] → 6-beta-OH-gliclazide [periplasm]. beta-glucuronidase reaction product export 6-beta-OH-gliclazide, periplasmatic, no gene assigned.
- 6-beta-OH-gliclazide [extracellular space] ⇌ 6-beta-OH-gliclazide [periplasm]. 6-beta-OH-gliclazide diffusion extracellular to periplasm, no gene assigned.
- 6-hydroxy-fluvastatin-glucuronide [extracellular space] ⇌ 6-hydroxy-fluvastatin-glucuronide [periplasm]. 6-hydroxy-fluvastatin-glucuronide diffusion extracellular to periplasm, no gene assigned.
- 6-hydroxy-fluvastatin-glucuronide [periplasm] + H+ [periplasm] → 6-hydroxy-fluvastatin-glucuronide [cytosol] + H+ [cytosol]. Glucuronate transport in via proton symport 6-hydroxy-fluvastatin-glucuronide, periplasmatic, no gene assigned.
- 6-hydroxy-fluvastatin [cytosol] → 6-hydroxy-fluvastatin [periplasm]. beta-glucuronidase reaction product export 6-hydroxy-fluvastatin, periplasmatic, no gene assigned.
- 6-hydroxy-fluvastatin [extracellular space] ⇌ 6-hydroxy-fluvastatin [periplasm]. 6-hydroxy-fluvastatin diffusion extracellular to periplasm, no gene assigned.
- 7-Aminoclonazepam [extracellular space] ⇌ 7-Aminoclonazepam [periplasm]. 7-Aminoclonazepam diffusion extracellular to periplasm, no gene assigned.
- 7-beta-OH-gliclazide-glucuronide [extracellular space] ⇌ 7-beta-OH-gliclazide-glucuronide [periplasm]. 7-beta-OH-gliclazide-glucuronide diffusion extracellular to periplasm, no gene assigned.
- 7-beta-OH-gliclazide-glucuronide [periplasm] + H+ [periplasm] → 7-beta-OH-gliclazide-glucuronide [cytosol] + H+ [cytosol]. Glucuronate transport in via proton symport (in),7-beta-OH-gliclazide-glucuronide, periplasmatic, no gene assigned.
- 7-beta-OH-gliclazide [cytosol] → 7-beta-OH-gliclazide [periplasm]. beta-glucuronidase reaction product export,7-beta-OH-gliclazide, periplasmatic, no gene assigned.
- 7-beta-OH-gliclazide [extracellular space] ⇌ 7-beta-OH-gliclazide [periplasm]. 7-beta-OH-gliclazide diffusion extracellular to periplasm, no gene assigned.
- 7-Dehydrochenodeoxycholate [extracellular space] ⇌ 7-Dehydrochenodeoxycholate [periplasm]. 7-Dehydrochenodeoxycholate diffusion extracellular to periplasm, no gene assigned.
- 3alpha,12alpha-Dihydroxy-7-oxo-5beta-cholanate [extracellular space] ⇌ 3alpha,12alpha-Dihydroxy-7-oxo-5beta-cholanate [periplasm]. 3alpha,12alpha-Dihydroxy-7-oxo-5beta-cholanate diffusion extracellular to periplasm, no gene assigned.
- 3alpha,12alpha-Dihydroxy-7-oxo-5beta-cholanate [periplasm] + H+ [periplasm] ⇌ 3alpha,12alpha-Dihydroxy-7-oxo-5beta-cholanate [cytosol] + H+ [cytosol]. Bile acid transport, 7-Dehydrocholate, periplasmatic, no gene assigned.
- 7-hydroxy-Efavirenz Glucuronide [extracellular space] ⇌ 7-hydroxy-Efavirenz Glucuronide [periplasm]. 7-hydroxy-Efavirenz Glucuronide diffusion extracellular to periplasm, no gene assigned.
- 7-hydroxy-Efavirenz Glucuronide [periplasm] + H+ [periplasm] → 7-hydroxy-Efavirenz Glucuronide [cytosol] + H+ [cytosol]. Glucuronate transport in via proton symport 7-hydroxy-Efavirenz Glucuronide, periplasmatic, no gene assigned.
- 7-hydroxy-Efavirenz [cytosol] → 7-hydroxy-Efavirenz [periplasm]. beta-glucuronidase reaction product export 7-hydroxy-Efavirenz, periplasmatic, no gene assigned.
- 7-hydroxy-Efavirenz [extracellular space] ⇌ 7-hydroxy-Efavirenz [periplasm]. 7-hydroxy-Efavirenz diffusion extracellular to periplasm, no gene assigned.
- 8,14-Dihydroxyefavirenz Glucuronide [extracellular space] ⇌ 8,14-Dihydroxyefavirenz Glucuronide [periplasm]. 8,14-Dihydroxyefavirenz Glucuronide diffusion extracellular to periplasm, no gene assigned.
- 8,14-Dihydroxyefavirenz Glucuronide [periplasm] + H+ [periplasm] → 8,14-Dihydroxyefavirenz Glucuronide [cytosol] + H+ [cytosol]. Glucuronate transport in via proton symport 8 14-Dihydroxyefavirenz Glucuronide, periplasmatic, no gene assigned.
- 8,14-Dihydroxyefavirenz [cytosol] → 8,14-Dihydroxyefavirenz [periplasm]. beta-glucuronidase reaction product export 8 14-Dihydroxyefavirenz, periplasmatic, no gene assigned.
- 8,14-Dihydroxyefavirenz [extracellular space] ⇌ 8,14-Dihydroxyefavirenz [periplasm]. 8,14-Dihydroxyefavirenz diffusion extracellular to periplasm, no gene assigned.
- 8-hydroxy-Efavirenz Glucuronide [extracellular space] ⇌ 8-hydroxy-Efavirenz Glucuronide [periplasm]. 8-hydroxy-Efavirenz Glucuronide diffusion extracellular to periplasm, no gene assigned.
- 8-hydroxy-Efavirenz Glucuronide [periplasm] + H+ [periplasm] → 8-hydroxy-Efavirenz Glucuronide [cytosol] + H+ [cytosol]. Glucuronate transport in via proton symport 8-hydroxy-Efavirenz Glucuronide, periplasmatic, no gene assigned.
- 8-hydroxy-Efavirenz [cytosol] → 8-hydroxy-Efavirenz [periplasm]. beta-glucuronidase reaction product export 8-hydroxy-Efavirenz, periplasmatic, no gene assigned.
- 8-hydroxy-Efavirenz [extracellular space] ⇌ 8-hydroxy-Efavirenz [periplasm]. 8-hydroxy-Efavirenz diffusion extracellular to periplasm, no gene assigned.
- N-Acetyl-5-Aminosalicylic Acid [cytosol] ⇌ N-Acetyl-5-Aminosalicylic Acid [periplasm]. N-Acetyl-5-Aminosalicylic Acid permease, periplasmatic, no gene assigned.
- N-Acetyl-5-Aminosalicylic Acid [extracellular space] ⇌ N-Acetyl-5-Aminosalicylic Acid [periplasm]. N-Acetyl-5-Aminosalicylic Acid diffusion extracellular to periplasm, no gene assigned.
- Acetoacetate [extracellular space] ⇌ Acetoacetate [periplasm]. acetoacetate diffusion extracellular to periplasm, no gene assigned.
- Acetoacetate [periplasm] + H+ [periplasm] ⇌ Acetoacetate [cytosol] + H+ [cytosol]. Acetoacetate Transport via Proton Symport, periplasmatic, no gene assigned.
- Acetaldehyde [extracellular space] ⇌ Acetaldehyde [periplasm]. acetaldehyde diffusion extracellular to periplasm, no gene assigned.
- Acetaldehyde [periplasm] ⇌ Acetaldehyde [cytosol]. Acetaldehyde Reversible Transport, periplasmatic, no gene assigned.
- N-acetyl-D-glucosamine [extracellular space] ⇌ N-acetyl-D-glucosamine [periplasm]. N-acetyl-D-glucosamine diffusion extracellular to periplasm, no gene assigned.
- N-acetyl-D-glucosamine [periplasm] + Phosphoenolpyruvate [cytosol] → N-acetyl-D-glucosamine 6-phosphate(2-) [cytosol] + Pyruvate [cytosol]. N-Acetyl-D-glucosamine transport via PEP:Pyr PTS, periplasmatic, no gene assigned.
- N-Acetylisoniazid [cytosol] ⇌ N-Acetylisoniazid [periplasm]. N-Acetylisoniazid permease, periplasmatic, no gene assigned.
- N-Acetylisoniazid [extracellular space] ⇌ N-Acetylisoniazid [periplasm]. N-Acetylisoniazid diffusion extracellular to periplasm, no gene assigned.
- Acetaminophen glucuronide [extracellular space] ⇌ Acetaminophen glucuronide [periplasm]. Acetaminophen glucuronide diffusion extracellular to periplasm, no gene assigned.
- Acetaminophen glucuronide [periplasm] + H+ [periplasm] → Acetaminophen glucuronide [cytosol] + H+ [cytosol]. Glucuronate transport in via proton symport Acetaminophen glucuronide, periplasmatic, no gene assigned.
- Acetaminophen Glucuronide [extracellular space] ⇌ Acetaminophen Glucuronide [periplasm]. Acetaminophen Glucuronide diffusion extracellular to periplasm, no gene assigned.
- Acetaminophen Glucuronide [periplasm] + H+ [periplasm] → Acetaminophen Glucuronide [cytosol] + H+ [cytosol]. Glucuronate transport in via proton symport Acetaminophen Glucuronide, periplasmatic, no gene assigned.
- acetaminophen/ paracetamol [cytosol] → acetaminophen/ paracetamol [periplasm]. beta-glucuronidase reaction product export Acetaminophen, periplasmatic, no gene assigned.
- acetaminophen/ paracetamol [extracellular space] ⇌ acetaminophen/ paracetamol [periplasm]. acetaminophen/ paracetamol diffusion extracellular to periplasm, no gene assigned.
- Acetyl 4-Aminobenzoylglycine Glucuronide [extracellular space] ⇌ Acetyl 4-Aminobenzoylglycine Glucuronide [periplasm]. Acetyl 4-Aminobenzoylglycine Glucuronide diffusion extracellular to periplasm, no gene assigned.
- Acetyl 4-Aminobenzoylglycine Glucuronide [periplasm] + H+ [periplasm] → Acetyl 4-Aminobenzoylglycine Glucuronide [cytosol] + H+ [cytosol]. Glucuronate transport in via proton symport Acetyl 4-Aminobenzoylglycine Glucuronide, periplasmatic, no gene assigned.
- Acetyl 4-Aminobenzoylglycine [cytosol] → Acetyl 4-Aminobenzoylglycine [periplasm]. beta-glucuronidase reaction product export Acetyl 4-Aminobenzoylglycine, periplasmatic, no gene assigned.
- Acetyl 4-Aminobenzoylglycine [extracellular space] ⇌ Acetyl 4-Aminobenzoylglycine [periplasm]. Acetyl 4-Aminobenzoylglycine diffusion extracellular to periplasm, no gene assigned.
- Acetate [extracellular space] ⇌ Acetate [periplasm]. acetate diffusion extracellular to periplasm, no gene assigned.
- Acetate [periplasm] ⇌ Acetate [cytosol]. acetate transporter, periplasmatic, no gene assigned.
- Adenosine [extracellular space] ⇌ Adenosine [periplasm]. Adenosine diffusion extracellular to periplasm, no gene assigned.
- Adenosine [periplasm] + H+ [periplasm] ⇌ Adenosine [cytosol] + H+ [cytosol]. Adenosine Transport Cnt3, periplasmatic, no gene assigned.
- Adenosylcobalamin [extracellular space] ⇌ Adenosylcobalamin [periplasm]. Adenosylcobalamin diffusion extracellular to periplasm, no gene assigned.
- Adenosylcobalamin [periplasm] + ATP [cytosol] + H2O [cytosol] → Adenosylcobalamin [cytosol] + ADP [cytosol] + H+ [cytosol] + phosphate [cytosol]. Adenosylcobalamin transport via ABC system, periplasmatic, no gene assigned.
- Adenosylcobalamin [cytosol] → Adenosylcobalamin [periplasm]. Release of B12 by SIMPle Diffusion, periplasmatic, no gene assigned.

Subsystem: Transport, periplasmatic